Pantothenate and CoA biosynthesis in Helicobacter pylori Shi417
Subsystem of Path2Models BMID000000142605, a genome-scale metabolic model of Helicobacter pylori Shi417. It holds 16 reactions and 10 genes.
The model assigns no subsystems; reactions are grouped by the KEGG pathway of their KEGG reaction, so a group may be only a fragment of its pathway. Arrows are two-way because the pipeline did not curate directions.

- 3-methyl-2-oxobutanoate + L-glutamate <-> L-valine zwitterion + 2-oxoglutarate in the intracellular. L-Valine:2-oxoglutarate aminotransferase (EC 2.6.1.42, 2.6.1.6), encoded by HPSH417_07150. KEGG R01214.
- H(+) + L-aspartate(1-) <-> CO(2) + beta-alanine zwitterion in the intracellular. L-aspartate 1-carboxy-lyase (beta-alanine-forming) (EC 4.1.1.11, 4.1.1.15), encoded by HPSH417_00155. KEGG R00489.
- H(+) + diphosphate(3-) + AMP + (R)-pantothenate <-> beta-alanine zwitterion + ATP + (R)-pantoate in the intracellular. (R)-Pantoate:beta-alanine ligase (AMP-forming) (EC 6.3.2.1), encoded by HPSH417_00030. KEGG R02473.
- H2O + (R)-pantothenate <-> beta-alanine zwitterion + (R)-pantoate in the intracellular. Pantothenate amidohydrolase (EC 3.5.1.22), encoded by HPSH417_00030. KEGG R02474.
- H(+) + N-[(R)-4-phosphonatopantothenoyl]-L-cysteinate <-> CO(2) + D-pantetheine 4'-phosphate in the intracellular. N-[(R)-4'-Phosphopantothenoyl]-L-cysteine carboxy-lyase (EC 4.1.1.36), encoded by HPSH417_04075. KEGG R03269.
- H(+) + D-pantetheine 4'-phosphate + ADP <-> pantetheine + ATP in the intracellular. ATP:pantothenate 4'-phosphotransferase (EC 2.7.1.33, 2.7.1.34), encoded by HPSH417_04205. KEGG R02971.
- H(+) + ATP + D-pantetheine 4'-phosphate <-> diphosphate(3-) + 3'-dephospho-CoA(2-) in the intracellular. ATP:pantetheine-4'-phosphate adenylyltransferase (EC 2.7.7.3), encoded by HPSH417_07190. KEGG R03035.
- H(+) + CoA + ADP <-> ATP + 3'-dephospho-CoA(2-) in the intracellular. ATP:dephospho-CoA 3'-phosphotransferase (EC 2.7.1.24), encoded by HPSH417_04025. KEGG R00130.
- H2O + 3'-dephospho-CoA(2-) <-> 2 H(+) + AMP + D-pantetheine 4'-phosphate in the intracellular. Dephospho-CoA nucleotidohydrolase (EC 3.6.1.9), encoded by HPSH417_07190. KEGG R03036.
- H(+) + diphosphate(3-) + AMP + N-[(R)-4-phosphonatopantothenoyl]-L-cysteinate <-> ATP + (R)-4'-phosphopantothenate + L-cysteine zwitterion in the intracellular. (R)-4'-Phosphopantothenate:L-cysteine ligase (EC 6.3.2.5), encoded by HPSH417_04075. KEGG R04230.
- (R)-4'-phosphopantothenate + L-cysteine zwitterion + CTP(3-) <-> H(+) + diphosphate(3-) + CMP + N-[(R)-4-phosphonatopantothenoyl]-L-cysteinate in the intracellular. (R)-4'-Phosphopantothenate:L-cysteine ligase (EC 6.3.2.5), encoded by HPSH417_04075. KEGG R04231.
- H(+) + N-[(R)-4-phosphonatopantothenoyl]-L-cysteinate + ADP <-> ATP + N-[(R)-pantothenoyl]-L-cysteinate in the intracellular. ATP:pantothenate 4'-phosphotransferase (EC 2.7.1.33), encoded by HPSH417_04205. KEGG R04391.
- H(+) + (R)-4'-phosphopantothenate + ADP <-> ATP + (R)-pantothenate in the intracellular. ATP:pantothenate 4'-phosphotransferase (EC 2.7.1.33), encoded by HPSH417_04205. KEGG R03018.
- CoA + apo-[acyl-carrier protein] <-> adenosine 3',5'-bisphosphate + holo-[acyl-carrier protein] in the intracellular. CoA:apo-[acyl-carrier-protein] pantetheinephosphotransferase (EC 2.7.8.-, 2.7.8.7), encoded by HPSH417_03910. KEGG R01625.
- (6R)-5,10-methylenetetrahydrofolate + H2O + 3-methyl-2-oxobutanoate <-> (6S)-5,6,7,8-tetrahydrofolate + 2-dehydropantoate in the intracellular. 5,10-Methylenetetrahydrofolate:3-methyl-2-oxobutanoate hydroxymethyltransferase (EC 2.1.2.11), encoded by HPSH417_01950. KEGG R01226.
- H(+) + 2-acetyllactate + NADPH <-> NADP(+) + 2,3-dihydroxy-3-methylbutanoate in the intracellular. 2,3-Dihydroxy-3-methylbutanoate:NADP+ oxidoreductase (isomerizing) (EC 1.1.1.86), encoded by HPSH417_01655. KEGG R03051, R04439.

Genes: HPSH417_07150, HPSH417_00030, HPSH417_00155, HPSH417_04025, HPSH417_03910, HPSH417_04205, HPSH417_04075, HPSH417_01950, HPSH417_01655, HPSH417_07190